# Metabolic pathways - Janthinobacterium agaricidamnosum (part 5 of 8)
KEGG pathway jag01100
Organism: Janthinobacterium agaricidamnosum (Prokaryotes > Bacteria > Betaproteobacteria > Janthinobacterium)
The steps and any description are KEGG's general ones. This genome's genes are matched to them by orthology.

## ADP-LDmanHep biosynthesis, sedoheptulose-7P => ADP-LDmanHep (module M00064, partly present)
(1) Sedoheptulose 7-phosphate <=> D-glycero-beta-D-manno-Heptose 7-phosphate (R05645, EC 5.3.1.28). Catalysed by D-sedoheptulose 7-phosphate isomerase: gmhA (GJA_5472).
(2) D-glycero-beta-D-manno-Heptose 7-phosphate <=> D-glycero-beta-D-manno-Heptose 1,7-bisphosphate. ATP + D-glycero-beta-D-manno-Heptose 7-phosphate <=> ADP + D-glycero-beta-D-manno-Heptose 1,7-bisphosphate (R05646, EC 2.7.1.167). Catalysed by D-glycero-beta-D-manno-heptose-7-phosphate kinase: rfaE (GJA_4082).
(3) D-glycero-beta-D-manno-Heptose 1,7-bisphosphate <=> D-glycero-beta-D-manno-Heptose 1-phosphate. D-glycero-beta-D-manno-Heptose 1,7-bisphosphate + H2O <=> D-glycero-beta-D-manno-Heptose 1-phosphate + Orthophosphate (R05647, EC 3.1.3.82). Catalysed by D-glycero-D-manno-heptose 1,7-bisphosphate phosphatase: GJA_793.
(4) D-glycero-beta-D-manno-Heptose 1-phosphate <=> ADP-D-glycero-beta-D-manno-heptose. ATP + D-glycero-beta-D-manno-Heptose 1-phosphate <=> Diphosphate + ADP-D-glycero-beta-D-manno-heptose (R05644, EC 2.7.7.70). Catalysed by D-glycero-beta-D-manno-heptose 1-phosphate adenylyltransferase: rfaE (GJA_4533).
(5) ADP-D-glycero-beta-D-manno-heptose <=> ADP-L-glycero-beta-D-manno-heptose. Reaction R05176. No gene is listed for this step.

## Tyrosine degradation, tyrosine => homogentisate (module M00044, partly present)
(1) L-Tyrosine <=> 3-(4-Hydroxyphenyl)pyruvate. Reaction R00734 (hisC, tyrB, GJA_3444), as in step 3 of module M00025.
(2) 3-(4-Hydroxyphenyl)pyruvate <=> Homogentisate. 3-(4-Hydroxyphenyl)pyruvate + Oxygen <=> Homogentisate + CO2 (R02521, EC 1.13.11.27). Catalysed by 4-hydroxyphenylpyruvate dioxygenase: hppD (GJA_3080).
(3) Homogentisate <=> 4-Maleylacetoacetate. Reaction R02519. No gene is listed for this step.
(4) 4-Maleylacetoacetate <=> 4-Fumarylacetoacetate (R03181, EC 5.2.1.2). Catalysed by maleylacetoacetate isomerase: maiA (GJA_3381).
(5) 4-Fumarylacetoacetate <=> Acetoacetate + Fumarate. Acetoacetate + Fumarate <=> 4-Fumarylacetoacetate + H2O (R01364, EC 3.7.1.2). Catalysed by fumarylacetoacetate (FAA) hydrolase: GJA_1210, GJA_3382.

## Pyridoxal phosphate biosynthesis, erythrose-4P => pyridoxal-P (module M00124, partly present)
(1) D-Erythrose 4-phosphate <=> 4-Phospho-D-erythronate. Reaction R01825. No gene is listed for this step.
(2) 4-Phospho-D-erythronate <=> 2-Oxo-3-hydroxy-4-phosphobutanoate. Reaction R04210. No gene is listed for this step.
(3) 2-Oxo-3-hydroxy-4-phosphobutanoate <=> O-Phospho-4-hydroxy-L-threonine. O-Phospho-4-hydroxy-L-threonine + 2-Oxoglutarate <=> 2-Oxo-3-hydroxy-4-phosphobutanoate + L-Glutamate (R05085, EC 2.6.1.52). Catalysed by phosphoserine aminotransferase: serC.
(4) O-Phospho-4-hydroxy-L-threonine <=> 2-Amino-3-oxo-4-phosphonooxybutyrate. O-Phospho-4-hydroxy-L-threonine + NAD+ <=> 2-Amino-3-oxo-4-phosphonooxybutyrate + NADH + H+ (R05681, EC 1.1.1.262). Catalysed by 4-hydroxythreonine-4-phosphate dehydrogenase: pdxA (GJA_1865), pdxA (GJA_375).
(5) 2-Amino-3-oxo-4-phosphonooxybutyrate <=> 3-Amino-2-oxopropyl phosphate. 2-Amino-3-oxo-4-phosphonooxybutyrate <=> 3-Amino-2-oxopropyl phosphate + CO2 (R07406, EC 1.1.1.262). Catalysed by 4-hydroxythreonine-4-phosphate dehydrogenase: pdxA.
(6) 3-Amino-2-oxopropyl phosphate <=> Pyridoxine phosphate. 3-Amino-2-oxopropyl phosphate + 1-Deoxy-D-xylulose 5-phosphate <=> Pyridoxine phosphate + Orthophosphate + 2 H2O (R05838, EC 2.6.99.2). Catalysed by pyridoxine 5-phosphate synthase: pdxJ (GJA_1630).
(7) Pyridoxine phosphate <=> Pyridoxal phosphate. Reaction R00278. No gene is listed for this step.

## Ketone body biosynthesis, acetyl-CoA => acetoacetate/3-hydroxybutyrate/acetone (module M00088, partly present)
(1) Acetyl-CoA <=> Acetoacetyl-CoA. Reaction R00238 (GJA_2431, GJA_44, GJA_5167, GJA_3575, GJA_4834), as in step 28 of module M00087.
(2) Acetoacetyl-CoA + Acetyl-CoA <=> (S)-3-Hydroxy-3-methylglutaryl-CoA. Reaction R01978. No gene is listed for this step.
(3) (S)-3-Hydroxy-3-methylglutaryl-CoA <=> Acetoacetate + Acetyl-CoA. Reaction R01360 (liuE), as in step 8 of module M00036.
(4) Acetoacetate <=> (R)-3-Hydroxybutanoate. (R)-3-Hydroxybutanoate + NAD+ <=> Acetoacetate + NADH + H+ (R01361, EC 1.1.1.30). Catalysed by 3-hydroxybutyrate dehydrogenase: GJA_1479.
(5) From the product of step 3: Acetoacetate <=> Acetone. Acetoacetate <=> Acetone + CO2 (R01366, EC 4.1.1.4). Catalysed by acetoacetate decarboxylase: adc (GJA_1480).

## GABA (gamma-Aminobutyrate) shunt (module M00027, partly present)
(1) L-Glutamate <=> 4-Aminobutanoate. L-Glutamate <=> 4-Aminobutanoate + CO2 (R00261, EC 4.1.1.15). Catalysed by glutamate decarboxylase: GJA_1980.
(2) 4-Aminobutanoate <=> Succinate semialdehyde. Reaction R01648 or R10178. No gene is listed for this step.
(3) Succinate semialdehyde <=> Succinate. Succinate semialdehyde + NAD+ + H2O <=> Succinate + NADH + H+ (R00713, EC 1.2.1.16). Catalysed by succinate-semialdehyde dehydrogenase / glutarate-semialdehyde dehydrogenase: gabD (GJA_485), gabD (GJA_5247). Alternatively: Succinate semialdehyde + NADP+ + H2O <=> Succinate + NADPH + H+ (R00714, EC 1.2.1.16, 1.2.1.79). Catalysed by succinate-semialdehyde dehydrogenase / glutarate-semialdehyde dehydrogenase: gabD.

## C1-unit interconversion, prokaryotes (module M00140, partly present)
(1) Tetrahydrofolate <=> 5,10-Methylenetetrahydrofolate. Reaction R00945 (GJA_3818), as in step 1 of module M00346.
(2) 5,10-Methylenetetrahydrofolate <=> 5,10-Methenyltetrahydrofolate. 5,10-Methylenetetrahydrofolate + NADP+ <=> 5,10-Methenyltetrahydrofolate + NADPH (R01220, EC 1.5.1.5). Catalysed by methylenetetrahydrofolate dehydrogenase (NADP+) / methenyltetrahydrofolate cyclohydrolase: GJA_1099.
(3) 5,10-Methenyltetrahydrofolate <=> 10-Formyltetrahydrofolate. 5,10-Methenyltetrahydrofolate + H2O <=> 10-Formyltetrahydrofolate + H+ (R01655, EC 3.5.4.9). Catalysed by methylenetetrahydrofolate dehydrogenase (NADP+) / methenyltetrahydrofolate cyclohydrolase: GJA_1099.
(4) 10-Formyltetrahydrofolate <=> Tetrahydrofolate. Reaction R00943. No gene is listed for this step.

## Isoleucine biosynthesis, pyruvate => 2-oxobutanoate (module M00535, partly present)
(1) Pyruvate <=> (R)-2-Methylmalate. Reaction R07399. No gene is listed for this step.
(2) (R)-2-Methylmalate <=> 2-Methylmaleate. (R)-2-Methylmalate <=> 2-Methylmaleate + H2O (R03896, EC 4.2.1.35). Catalysed by 3-isopropylmalate/(R)-2-methylmalate dehydratase large subunit: leuC; 3-isopropylmalate/(R)-2-methylmalate dehydratase small subunit: leuD.
(3) 2-Methylmaleate <=> D-erythro-3-Methylmalate. 2-Methylmaleate + H2O <=> D-erythro-3-Methylmalate (R03898, EC 4.2.1.35). Catalysed by 3-isopropylmalate/(R)-2-methylmalate dehydratase large subunit: leuC; 3-isopropylmalate/(R)-2-methylmalate dehydratase small subunit: leuD.
(4) D-erythro-3-Methylmalate <=> 2-Oxobutanoate. 2-Oxobutanoate + CO2 + NADH + H+ <=> D-erythro-3-Methylmalate + NAD+ (R00994, EC 1.1.1.85). Catalysed by 3-isopropylmalate dehydrogenase: leuB.

## Und-P-alpha-L-Ara4N biosynthesis, UDP-Glc => UDP-L-Ara4FN => Und-P-alpha-L-Ara4N (module M00761, partly present)
(1) UDP-glucose <=> UDP-glucuronate. UDP-glucose + H2O + 2 NAD+ <=> UDP-glucuronate + 2 NADH + 2 H+ (R00286, EC 1.1.1.22). Catalysed by UDPglucose 6-dehydrogenase: GJA_4083.
(2) UDP-glucuronate <=> UDP-L-Ara4O. Reaction R07658. No gene is listed for this step.
(3) UDP-L-Ara4O <=> UDP-L-Ara4N. Reaction R07659. No gene is listed for this step.
(4) UDP-L-Ara4N <=> UDP-L-Ara4FN. Reaction R07660. No gene is listed for this step.
(5) UDP-L-Ara4FN <=> Undecaprenyl phosphate alpha-L-Ara4FN. UDP-L-Ara4FN + di-trans,poly-cis-Undecaprenyl phosphate <=> Undecaprenyl phosphate alpha-L-Ara4FN + UDP (R07661, EC 2.4.2.53). Catalysed by undecaprenyl-phosphate 4-deoxy-4-formamido-L-arabinose transferase: arnC (GJA_3561).
(6) Undecaprenyl phosphate alpha-L-Ara4FN <=> Undecaprenyl phosphate alpha-L-Ara4N. Undecaprenyl phosphate alpha-L-Ara4FN + H2O <=> Undecaprenyl phosphate alpha-L-Ara4N + Formate (R07662, EC 3.5.1.-). Catalysed by undecaprenyl phosphate-alpha-L-ara4FN deformylase: GJA_3564.

## Thiamine salvage pathway, HMP/HET => TMP (module M00899, partly present)
(1) 5-(2-Hydroxyethyl)-4-methylthiazole <=> 4-Methyl-5-(2-phosphooxyethyl)thiazole. Reaction R04448. No gene is listed for this step.
(2) New starting compound: 4-Amino-5-hydroxymethyl-2-methylpyrimidine <=> 4-Amino-2-methyl-5-(phosphooxymethyl)pyrimidine. ATP + 4-Amino-5-hydroxymethyl-2-methylpyrimidine <=> ADP + 4-Amino-2-methyl-5-(phosphooxymethyl)pyrimidine (R03471, EC 2.7.1.49). Catalysed by hydroxymethylpyrimidine/phosphomethylpyrimidine kinase: GJA_4578, GJA_766.
(3) 4-Amino-2-methyl-5-(phosphooxymethyl)pyrimidine <=> 4-Amino-5-hydroxymethyl-2-methylpyrimidine diphosphate. Reaction R04509 (GJA_4578, GJA_766), as in step 7 of module M00127.
(4) 4-Amino-5-hydroxymethyl-2-methylpyrimidine diphosphate + 4-Methyl-5-(2-phosphooxyethyl)thiazole <=> Thiamin monophosphate. 4-Amino-5-hydroxymethyl-2-methylpyrimidine diphosphate + 4-Methyl-5-(2-phosphooxyethyl)thiazole <=> Diphosphate + Thiamin monophosphate (R03223, EC 2.5.1.3). Catalysed by thiamine-phosphate pyrophosphorylase: thiE.

## C10-C20 isoprenoid biosynthesis, bacteria (module M00364, partly present)
(1) Dimethylallyl diphosphate + Isopentenyl diphosphate <=> Geranyl diphosphate. Dimethylallyl diphosphate + Isopentenyl diphosphate <=> Diphosphate + Geranyl diphosphate (R01658, EC 2.5.1.1). Catalysed by farnesyl diphosphate synthase: GJA_4556.
(2) Geranyl diphosphate + Isopentenyl diphosphate <=> trans,trans-Farnesyl diphosphate. Geranyl diphosphate + Isopentenyl diphosphate <=> Diphosphate + trans,trans-Farnesyl diphosphate (R02003, EC 2.5.1.10). Catalysed by farnesyl diphosphate synthase: GJA_4556.
(3) trans,trans-Farnesyl diphosphate + Isopentenyl diphosphate <=> Geranylgeranyl diphosphate. Reaction R02061. No gene is listed for this step.

## Polyamine biosynthesis, arginine => agmatine => putrescine => spermidine (module M00133, partly present)
(1) L-Arginine <=> Agmatine. L-Arginine <=> Agmatine + CO2 (R00566, EC 4.1.1.19). Catalysed by arginine decarboxylase: GJA_2215.
(2) Agmatine <=> Putrescine. Reaction R01157. No gene is listed for this step.
(3) New starting compound: S-Adenosyl-L-methionine <=> S-Adenosylmethioninamine. Reaction R00178. No gene is listed for this step.
(4) S-Adenosylmethioninamine + Putrescine <=> Spermidine. S-Adenosylmethioninamine + Putrescine <=> 5'-Methylthioadenosine + Spermidine (R01920, EC 2.5.1.16). Catalysed by spermidine synthase: GJA_3226.

## GABA biosynthesis, eukaryotes, putrescine => GABA (module M00135, partly present)
(1) Putrescine <=> N-Acetylputrescine. Reaction R01156. No gene is listed for this step.
(2) N-Acetylputrescine <=> N4-Acetylaminobutanal. N-Acetylputrescine + H2O + Oxygen <=> N4-Acetylaminobutanal + Ammonia + Hydrogen peroxide (R04025, EC 1.4.3.4). Catalysed by monoamine oxidase: GJA_1708, GJA_3069.
(3) N4-Acetylaminobutanal <=> 4-Acetamidobutanoate. N4-Acetylaminobutanal + NAD+ + H2O <=> 4-Acetamidobutanoate + NADH + H+ (R05050, EC 1.2.1.3). Catalysed by aldehyde dehydrogenase (NAD+): GJA_1858, ALDH3A2 (GJA_2363), GJA_2759, GJA_4413.
(4) 4-Acetamidobutanoate <=> 4-Aminobutanoate. Reaction R01987. No gene is listed for this step.

## Acylglycerol degradation (module M00098, partly present)
(1) Triacylglycerol <=> 1,2-Diacyl-sn-glycerol. Triacylglycerol + H2O <=> 1,2-Diacyl-sn-glycerol + Fatty acid (R02250, EC 3.1.1.3). Catalysed by triacylglycerol lipase: lip (GJA_2157).
(2) 1,2-Diacyl-sn-glycerol <=> 1-Acylglycerol. 1,2-Diacyl-sn-glycerol + H2O <=> 1-Acylglycerol + Fatty acid (R02687, EC 3.1.1.3). Catalysed by triacylglycerol lipase: lip.
(3) 1-Acylglycerol <=> Glycerol. Reaction R01351. No gene is listed for this step.

## GDP-DDmanHep biosynthesis, sedoheptulose-7P => GDP-DDmanHep (module M01028, partly present)
(1) Sedoheptulose 7-phosphate <=> D-glycero-alpha-D-manno-Heptose 7-phosphate (R09769, EC 5.3.1.28). Catalysed by D-sedoheptulose 7-phosphate isomerase: gmhA.
(2) D-glycero-alpha-D-manno-Heptose 7-phosphate <=> D-glycero-alpha-D-manno-Heptose 1,7-bisphosphate. Reaction R09770. No gene is listed for this step.
(3) D-glycero-alpha-D-manno-Heptose 1,7-bisphosphate <=> D-glycero-alpha-D-manno-Heptose 1-phosphate. D-glycero-alpha-D-manno-Heptose 1,7-bisphosphate + H2O <=> D-glycero-alpha-D-manno-Heptose 1-phosphate + Orthophosphate (R09771, EC 3.1.3.83). Catalysed by D-glycero-D-manno-heptose 1,7-bisphosphate phosphatase: GJA_793.
(4) D-glycero-alpha-D-manno-Heptose 1-phosphate <=> GDP-D-glycero-alpha-D-manno-heptose. Reaction R09772. No gene is listed for this step.

## Dimethylsulfoniopropionate (DMSP) degradation, demethylation pathway, DMSP => methanethiol (module M00990, partly present)
(1) S,S-Dimethyl-beta-propiothetin <=> 3-(Methylthio)propanoate. Reaction R10333. No gene is listed for this step.
(2) 3-(Methylthio)propanoate <=> 3-(Methylthio)propanoyl-CoA. ATP + 3-(Methylthio)propanoate + CoA <=> AMP + Diphosphate + 3-(Methylthio)propanoyl-CoA (R10820, EC 6.2.1.44). Catalysed by 3-(methylthio)propionyl---CoA ligase: GJA_2419, GJA_3017, GJA_3515.
(3) 3-(Methylthio)propanoyl-CoA <=> 3-(Methylthio)acryloyl-CoA. 3-(Methylthio)propanoyl-CoA + Acceptor <=> 3-(Methylthio)acryloyl-CoA + Reduced acceptor (R11130, EC 1.3.99.41). Catalysed by 3-(methylsulfanyl)propanoyl-CoA dehydrogenase: GJA_4176, GJA_4836.
(4) 3-(Methylthio)acryloyl-CoA <=> Methanethiol + Acetaldehyde. Reaction R10936. No gene is listed for this step.

## Further reactions
* 3-Oxopropanoate <=> 3-Hydroxypropanoate. 3-Hydroxypropanoate + NADP+ <=> 3-Oxopropanoate + NADPH + H+ (R09289, EC 1.1.1.-). Catalysed by 3-hydroxypropanoate dehydrogenase: rutE (GJA_3083).
* 3-Oxo-OPC8-CoA <=> OPC6-CoA. OPC6-CoA + Acetyl-CoA <=> CoA + 3-Oxo-OPC8-CoA (R07891, EC 2.3.1.16). Catalysed by acetyl-CoA acyltransferase: GJA_2431, GJA_3575, GJA_4834.
* 3-Oxo-OPC6-CoA <=> OPC4-CoA. OPC4-CoA + Acetyl-CoA <=> CoA + 3-Oxo-OPC6-CoA (R07895, EC 2.3.1.16). Catalysed by acetyl-CoA acyltransferase: GJA_2431, GJA_3575, GJA_4834.
* 3-Oxo-OPC4-CoA <=> (+)-7-Isojasmonic acid CoA. (+)-7-Isojasmonic acid CoA + Acetyl-CoA <=> CoA + 3-Oxo-OPC4-CoA (R07899, EC 2.3.1.16). Catalysed by acetyl-CoA acyltransferase: GJA_2431, GJA_3575, GJA_4834.
* Acetoacetyl-CoA <=> (R)-3-Hydroxybutanoyl-CoA. (R)-3-Hydroxybutanoyl-CoA + NADP+ <=> Acetoacetyl-CoA + NADPH + H+ (R01977, EC 1.1.1.36). Catalysed by acetoacetyl-CoA reductase: phbB-2 (GJA_3696), phbB-2 (GJA_5166).
* 2-Oxoglutarate <=> L-Glutamate. L-Glutamate + NADP+ + H2O <=> 2-Oxoglutarate + Ammonia + NADPH + H+ (R00248, EC 1.4.1.13, 1.4.1.3). Catalysed by glutamate dehydrogenase (NAD(P)+): gdhA (GJA_426); glutamate synthase (NADPH) large chain: GJA_57; glutamate synthase (NADPH) small chain: gltD (GJA_58).
* D-Erythrose 4-phosphate + Glycerone phosphate <=> Sedoheptulose 1,7-bisphosphate. Sedoheptulose 1,7-bisphosphate <=> Glycerone phosphate + D-Erythrose 4-phosphate (R01829, EC 4.1.2.13). Catalysed by fructose-bisphosphate aldolase, class II: fba.
* 5'-Methylthioadenosine <=> 5-Methylthio-D-ribose. 5'-Methylthioadenosine + H2O <=> Adenine + 5-Methylthio-D-ribose (R01401, EC 3.2.2.9). Catalysed by adenosylhomocysteine nucleosidase: mtnN (GJA_5278).
* 5'-Methylthioadenosine <=> S-Methyl-5-thio-D-ribose 1-phosphate. 5'-Methylthioadenosine + Orthophosphate <=> Adenine + S-Methyl-5-thio-D-ribose 1-phosphate (R01402, EC 2.4.2.28). Catalysed by purine-nucleoside/S-methyl-5'-thioadenosine phosphorylase / adenosine deaminase: yfiH.
* 4-Methylthio-2-oxobutanoic acid <=> L-Methionine. 4-Methylthio-2-oxobutanoic acid + L-Glutamate <=> L-Methionine + 2-Oxoglutarate (R07396, EC 2.6.1.57). Catalysed by aromatic-amino-acid transaminase: tyrB, GJA_3444.
* Uroporphyrinogen III <=> Precorrin 2. 2 S-Adenosyl-L-methionine + Uroporphyrinogen III <=> 2 S-Adenosyl-L-homocysteine + Precorrin 2 (R03194, EC 2.1.1.107). Catalysed by uroporphyrin-III C-methyltransferase: cobA (GJA_2976), cobA (GJA_3932); uroporphyrin-III C-methyltransferase: GJA_1415.
* Sirohydrochlorin <=> Cobalt-sirohydrochlorin. Sirohydrochlorin + Cobalt ion <=> Cobalt-sirohydrochlorin + 2 H+ (R05807, EC 4.99.1.3). Catalysed by sirohydrochlorin cobaltochelatase: GJA_3934.
* Geranylgeranyl diphosphate <=> Prephytoene diphosphate. 2 Geranylgeranyl diphosphate <=> Diphosphate + Prephytoene diphosphate (R02065, EC 2.5.1.32). Catalysed by 15-cis-phytoene synthase: hpnD (GJA_2381).
* Prephytoene diphosphate <=> 15-cis-Phytoene. Prephytoene diphosphate <=> Diphosphate + 15-cis-Phytoene (R04218, EC 2.5.1.32). Catalysed by 15-cis-phytoene synthase: hpnD.
* trans-Anhydromevalonate 5-phosphate <=> Isopentenyl phosphate. trans-Anhydromevalonate 5-phosphate <=> Isopentenyl phosphate + CO2 (R12895, EC 4.1.1.126). Catalysed by flavin prenyltransferase: GJA_50.
* 5-Oxopentanoate <=> Glutarate. 5-Oxopentanoate + NAD+ + H2O <=> Glutarate + NADH + H+ (R02401, EC 1.2.1.20). Catalysed by succinate-semialdehyde dehydrogenase / glutarate-semialdehyde dehydrogenase: gabD.
* Glutarate <=> Glutaryl-CoA. Glutarate + Succinyl-CoA <=> Glutaryl-CoA + Succinate (R13035, EC 2.8.3.-). Catalysed by glutaryl-CoA transferase: GJA_3721.
* Glutaryl-CoA <=> Crotonoyl-CoA. Glutaryl-CoA + Electron-transferring flavoprotein <=> Crotonoyl-CoA + Reduced electron-transferring flavoprotein + CO2 (R02488, EC 1.3.8.6). Catalysed by glutaryl-CoA dehydrogenase: GJA_3720, GJA_401.
* Chorismate <=> Isochorismate (R01717, EC 5.4.4.2). Catalysed by isochorismate synthase: dhbC (GJA_3094).
* L-2-Aminoadipate <=> 2-Oxoadipate. L-2-Aminoadipate + 2-Oxoglutarate <=> 2-Oxoadipate + L-Glutamate (R01939, EC 2.6.1.39). Catalysed by 2-aminoadipate transaminase: lysN (GJA_1490), GJA_900.
* 2-Phosphoglycolate <=> Glycolate. 2-Phosphoglycolate + H2O <=> Glycolate + Orthophosphate (R01334, EC 3.1.3.18). Catalysed by phosphoglycolate phosphatase: GJA_1205, gph (GJA_4694).
* Glycolate + Oxygen <=> Glyoxylate + Hydrogen peroxide (R00475, EC 1.1.3.15). Catalysed by glycolate dehydrogenase FAD-linked subunit: GJA_4552; glycolate dehydrogenase FAD-binding subunit: GJA_4551; glycolate dehydrogenase iron-sulfur subunit: GJA_4550.
* Glyoxylate + L-Glutamate <=> 2-Oxoglutarate + Glycine. Glycine + 2-Oxoglutarate <=> Glyoxylate + L-Glutamate (R00372, EC 2.6.1.-). Catalysed by 2-aminoadipate transaminase: lysN, GJA_900.
* Glyoxylate <=> Glycine. L-Alanine + Glyoxylate <=> Pyruvate + Glycine (R00369, EC 2.6.1.-). Catalysed by 2-aminoadipate transaminase: lysN, GJA_900.
* Hydroxypyruvate <=> D-Glycerate. D-Glycerate + NADP+ <=> Hydroxypyruvate + NADPH + H+ (R01392, EC 1.1.1.79, 1.1.1.81). Catalysed by glyoxylate/hydroxypyruvate reductase: ghrA.
* Uridine <=> alpha-D-Ribose 1-phosphate. Uridine + Orthophosphate <=> Uracil + alpha-D-Ribose 1-phosphate (R01876, EC 2.4.2.2). Catalysed by purine/pyrimidine-nucleoside phosphorylase: GJA_3912.
* Demethylmenaquinol <=> Menaquinol. Demethylmenaquinol + S-Adenosyl-L-methionine <=> Menaquinol + S-Adenosyl-L-homocysteine (R09736, EC 2.1.1.163). Catalysed by demethylmenaquinone methyltransferase / 2-methoxy-6-polyprenyl-1,4-benzoquinol methylase: GJA_4854.
* D-Xylulose <=> D-Xylulose 5-phosphate. ATP + D-Xylulose <=> ADP + D-Xylulose 5-phosphate (R01639, EC 2.7.1.17). Catalysed by xylulokinase: xylB (GJA_1470).
* Cob(II)yrinate a,c diamide <=> Adenosyl cobyrinate a,c diamide. 2 ATP + 2 Cob(II)yrinate a,c diamide + [Reduced NADPH---hemoprotein reductase] <=> 2 Triphosphate + 2 Adenosyl cobyrinate a,c diamide + [Oxidized NADPH---hemoprotein reductase] (R12184, EC 2.5.1.17). Catalysed by cob(I)alamin adenosyltransferase: GJA_4553.
* Adenosyl cobyrinate a,c diamide <=> Adenosyl cobyrinate hexaamide. Adenosyl cobyrinate a,c diamide + 4 L-Glutamine + 4 ATP + 4 H2O <=> Adenosyl cobyrinate hexaamide + 4 L-Glutamate + 4 Orthophosphate + 4 ADP (R05225, EC 6.3.5.10). Catalysed by adenosylcobyric acid synthase: cobQ (GJA_4447).
* Adenosyl cobyrinate hexaamide <=> Adenosyl cobinamide. ATP + Adenosyl cobyrinate hexaamide + (R)-1-Aminopropan-2-ol <=> ADP + Orthophosphate + Adenosyl cobinamide (R07302, EC 6.3.1.10). Catalysed by adenosylcobinamide-phosphate synthase: GJA_4165.
* Adenosyl cobyrinate hexaamide <=> Adenosyl cobinamide phosphate. Adenosyl cobyrinate hexaamide + D-1-Aminopropan-2-ol O-phosphate + ATP <=> Adenosyl cobinamide phosphate + ADP + Orthophosphate (R06529, EC 6.3.1.10). Catalysed by adenosylcobinamide-phosphate synthase: GJA_4165.
* Coproporphyrin III <=> Fe-coproporphyrin III. Fe-coproporphyrin III + 2 H+ <=> Coproporphyrin III + Fe2+ (R11329, EC 4.99.1.9). Catalysed by protoporphyrin/coproporphyrin ferrochelatase: hemH.
* L-Galactose <=> L-Galactono-1,4-lactone. L-Galactose + NAD+ <=> L-Galactono-1,4-lactone + NADH + H+ (R07675, EC 1.1.1.122). Catalysed by D-threo-aldose 1-dehydrogenase: GJA_3273.
* Pyruvate <=> L-Alanine. L-Alanine + 2-Oxoglutarate <=> Pyruvate + L-Glutamate (R00258, EC 2.6.1.2). Catalysed by alanine-synthesizing transaminase: GJA_3557.
* Anthraniloyl-CoA <=> 2-Methylquinolin-4-ol. Anthraniloyl-CoA + 2 Malonyl-CoA <=> 2-Methylquinolin-4-ol + 3 CO2 + 3 CoA (R12049, EC 2.3.1.-). Catalysed by acyl carrier protein: acpP (GJA_1617), GJA_1944, GJA_2666.
* Indoleglycerol phosphate <=> Indole. Indoleglycerol phosphate <=> Indole + D-Glyceraldehyde 3-phosphate (R02340, EC 4.2.1.20). Catalysed by tryptophan synthase alpha chain: trpA; tryptophan synthase beta chain: trpB.
* Acetate <=> Acetyl-CoA. ATP + Acetate + CoA <=> AMP + Diphosphate + Acetyl-CoA (R00235, EC 6.2.1.1). Catalysed by acetyl-CoA synthetase: acsA (GJA_4262).
* 2-Aminomuconate semialdehyde <=> 2-Aminomuconate. 2-Aminomuconate semialdehyde + NAD+ + H2O <=> 2-Aminomuconate + H+ + NADH (R03889, EC 1.2.1.32). Catalysed by aminomuconate-semialdehyde/2-hydroxymuconate-6-semialdehyde dehydrogenase: GJA_237.
* 5,10-Methylenetetrahydrofolate <=> 5-Methyltetrahydrofolate. 5-Methyltetrahydrofolate + NAD+ <=> 5,10-Methylenetetrahydrofolate + NADH + H+ (R07168, EC 1.5.1.54). Catalysed by methylenetetrahydrofolate reductase (NADH): metF (GJA_5032), GJA_5299.
* L-4-Hydroxyphenylglycine + L-Arginine + L-Serine <=> Nocardicin G. 5 ATP + 3 L-4-Hydroxyphenylglycine + L-Arginine + L-Serine + H2O <=> 5 AMP + 5 Diphosphate + Nocardicin G + L-4-Hydroxyphenylglycyl-L-arginine (R10880). Catalysed by MbtH protein: GJA_1385, GJA_157, mbtH (GJA_1730), mbtH (GJA_3058).
* O-Phospho-L-serine <=> N-[(2S)-2-Amino-2-carboxyethyl]-L-glutamate. O-Phospho-L-serine + L-Glutamate <=> N-[(2S)-2-Amino-2-carboxyethyl]-L-glutamate + Orthophosphate (R11705, EC 2.5.1.140). Catalysed by N-(2-amino-2-carboxyethyl)-L-glutamate synthase: GJA_5089.
* Thiamin monophosphate <=> Thiamine. Thiamin monophosphate + H2O <=> Thiamine + Orthophosphate (R02135, EC 3.1.3.1, 3.1.3.100). Catalysed by alkaline phosphatase: GJA_4620, GJA_4621; ribosome biogenesis GTPase / thiamine phosphate phosphatase: rsgA (GJA_3900).
* L-Tryptophan <=> Tryptamine. L-Tryptophan <=> Tryptamine + CO2 (R00685, EC 4.1.1.105, 4.1.1.28). Catalysed by aromatic-L-amino-acid/L-tryptophan decarboxylase: GJA_5140.
* UDP-N-acetyl-alpha-D-glucosamine <=> UDP-2-acetamido-2,6-dideoxy-beta-L-arabino-hexos-4-ulose. UDP-N-acetyl-alpha-D-glucosamine <=> UDP-2-acetamido-2,6-dideoxy-beta-L-arabino-hexos-4-ulose + H2O (R09697, EC 4.2.1.115). Catalysed by UDP-N-acetylglucosamine 4,6-dehydratase: GJA_930.
* 2-trans,6-trans-Farnesal <=> Farnesoic acid. 2-trans,6-trans-Farnesal + NAD+ + H2O <=> Farnesoic acid + NADH + H+ (R08146, EC 1.2.1.3). Catalysed by aldehyde dehydrogenase (NAD+): GJA_1858, ALDH3A2, GJA_2759, GJA_4413.
* 5-Hydroxyisourate <=> 5-Hydroxy-2-oxo-4-ureido-2,5-dihydro-1H-imidazole-5-carboxylate. 5-Hydroxyisourate + H2O <=> 5-Hydroxy-2-oxo-4-ureido-2,5-dihydro-1H-imidazole-5-carboxylate (R06601, EC 3.5.2.17). Catalysed by 5-hydroxyisourate hydrolase: uraH (GJA_4439).
* (S)-Allantoin <=> Allantoate. (S)-Allantoin + H2O <=> Allantoate (R02425, EC 3.5.2.5). Catalysed by allantoinase: GJA_4438.
* L-Threonine <=> 2-Oxobutanoate. L-Threonine <=> 2-Oxobutanoate + Ammonia (R00996, EC 4.3.1.19). Catalysed by threonine dehydratase: GJA_1551, ilvA (GJA_4859).
* S-Adenosyl-L-homocysteine <=> S-Ribosyl-L-homocysteine. S-Adenosyl-L-homocysteine + H2O <=> S-Ribosyl-L-homocysteine + Adenine (R00194, EC 3.2.2.9). Catalysed by adenosylhomocysteine nucleosidase: mtnN.
* L-Cystathionine <=> L-Cysteine. L-Cystathionine + H2O <=> L-Cysteine + Ammonia + 2-Oxobutanoate (R01001, EC 4.4.1.1). Catalysed by cystathionine gamma-lyase: metC (GJA_2052).
* 7,8-Dihydroneopterin 3'-triphosphate <=> 6-Pyruvoyltetrahydropterin. 7,8-Dihydroneopterin 3'-triphosphate <=> 6-Pyruvoyltetrahydropterin + Triphosphate (R04286, EC 4.2.3.12). Catalysed by 6-pyruvoyltetrahydropterin/6-carboxytetrahydropterin synthase: queD.
* L-Tyrosine <=> Tyramine. L-Tyrosine <=> Tyramine + CO2 (R00736, EC 4.1.1.28). Catalysed by aromatic-L-amino-acid/L-tryptophan decarboxylase: GJA_5140.
* Ammonia <=> L-Glutamine. ATP + L-Glutamate + Ammonia <=> ADP + Orthophosphate + L-Glutamine (R00253, EC 6.3.1.2). Catalysed by glutamine synthetase: glnA (GJA_4332), GJA_489.
* (2R)-3-Sulfolactate <=> 3-Sulfopyruvate. (2R)-3-Sulfolactate + NAD+ <=> 3-Sulfopyruvate + NADH + H+ (R07136, EC 1.1.1.37). Catalysed by malate dehydrogenase: mdh.
* L-Aspartate 4-semialdehyde <=> L-2,4-Diaminobutanoate. L-Glutamate + L-Aspartate 4-semialdehyde <=> 2-Oxoglutarate + L-2,4-Diaminobutanoate (R06977, EC 2.6.1.76). Catalysed by diaminobutyrate-2-oxoglutarate transaminase: GJA_1732.
* Propanoyl-CoA <=> Propenoyl-CoA. Electron-transferring flavoprotein + Propanoyl-CoA <=> Reduced electron-transferring flavoprotein + Propenoyl-CoA (R04432, EC 1.3.8.1). Catalysed by butyryl-CoA dehydrogenase: GJA_42.
* 3-Oxopropanoate <=> Acetyl-CoA. 3-Oxopropanoate + CoA + NAD+ <=> Acetyl-CoA + CO2 + NADH + H+ (R00705, EC 1.2.1.18, 1.2.1.27). Catalysed by malonate-semialdehyde dehydrogenase (acetylating) / methylmalonate-semialdehyde dehydrogenase: mmsA (GJA_2981), mmsA (GJA_386), mmsA (GJA_4399).
* 3-Oxopropanoate <=> Acetyl-CoA. 3-Oxopropanoate + CoA + NADP+ <=> Acetyl-CoA + CO2 + NADPH + H+ (R00706, EC 1.2.1.18). Catalysed by malonate-semialdehyde dehydrogenase (acetylating) / methylmalonate-semialdehyde dehydrogenase: mmsA.
* 2,3-Dihydroxy-p-cumate <=> 2-Hydroxy-3-carboxy-6-oxo-7-methylocta-2,4-dienoate. 2,3-Dihydroxy-p-cumate + Oxygen <=> 2-Hydroxy-3-carboxy-6-oxo-7-methylocta-2,4-dienoate (R05248, EC 1.13.11.-). Catalysed by 2,3-dihydroxy-p-cumate/2,3-dihydroxybenzoate 3,4-dioxygenase: GJA_239.
* 2-Hydroxy-3-carboxy-6-oxo-7-methylocta-2,4-dienoate <=> 2-Hydroxy-6-oxo-7-methylocta-2,4-dienoate. 2-Hydroxy-3-carboxy-6-oxo-7-methylocta-2,4-dienoate <=> 2-Hydroxy-6-oxo-7-methylocta-2,4-dienoate + CO2 (R05377, EC 4.1.1.-). Catalysed by HCOMODA/2-hydroxy-3-carboxy-muconic semialdehyde decarboxylase: GJA_238.
* UDP-glucose <=> Amylose. UDP-glucose + Amylose <=> UDP + Amylose (R00292, EC 2.4.1.11). Catalysed by glycogen synthase: GJA_2644.
* L-Serine <=> Pyruvate. L-Serine <=> Pyruvate + Ammonia (R00220, EC 4.3.1.17, 4.3.1.19). Catalysed by L-serine dehydratase: sdaA (GJA_2371); threonine dehydratase: GJA_1551, ilvA.
* 3-Aminopropanal <=> beta-Alanine. 3-Aminopropanal + NAD+ + H2O <=> beta-Alanine + NADH + H+ (R00904, EC 1.2.1.3). Catalysed by aldehyde dehydrogenase (NAD+): GJA_1858, ALDH3A2, GJA_2759, GJA_4413.
* 8-Amino-7-(carboxyamino)nonanoate <=> Dethiobiotin. 8-Amino-7-(carboxyamino)nonanoate + ATP <=> Dethiobiotin + ADP + Orthophosphate (R12934, EC 6.3.3.3). Catalysed by dethiobiotin synthetase: bioD.
* CDP-4-dehydro-6-deoxy-D-glucose <=> CDP-4-dehydro-3,6-dideoxy-D-glucose. CDP-4-dehydro-3,6-dideoxy-D-glucose + NAD+ + H2O <=> CDP-4-dehydro-6-deoxy-D-glucose + NADH + H+ (R03391, EC 1.17.1.1). Catalysed by CDP-4-dehydro-6-deoxyglucose reductase, E3: ascD (GJA_4200).
* CDP-4-dehydro-6-deoxy-D-glucose <=> CDP-4-dehydro-3,6-dideoxy-D-glucose. CDP-4-dehydro-3,6-dideoxy-D-glucose + NADP+ + H2O <=> CDP-4-dehydro-6-deoxy-D-glucose + NADPH + H+ (R03392, EC 1.17.1.1). Catalysed by CDP-4-dehydro-6-deoxyglucose reductase, E3: ascD.
* L-Histidine <=> Hercynine. L-Histidine + 3 S-Adenosyl-L-methionine + H+ <=> Hercynine + 3 S-Adenosyl-L-homocysteine (R01169, EC 2.1.1.44). Catalysed by L-histidine Nalpha-methyltransferase: GJA_3210.
* 1D-myo-Inositol 3-phosphate <=> myo-Inositol. 1D-myo-Inositol 3-phosphate + H2O <=> myo-Inositol + Orthophosphate (R01187, EC 3.1.3.25). Catalysed by myo-inositol-1(or 4)-monophosphatase: GJA_1373.
* 5-Hydroxy-L-tryptophan <=> Serotonin. 5-Hydroxy-L-tryptophan <=> Serotonin + CO2 (R02701, EC 4.1.1.28). Catalysed by aromatic-L-amino-acid/L-tryptophan decarboxylase: GJA_5140.
* 3,4-Dihydroxy-L-phenylalanine <=> Dopamine. 3,4-Dihydroxy-L-phenylalanine <=> Dopamine + CO2 (R02080, EC 4.1.1.28). Catalysed by aromatic-L-amino-acid/L-tryptophan decarboxylase: GJA_5140.
* (S)-Malate <=> Pyruvate + CO2. (S)-Malate + NADP+ <=> Pyruvate + CO2 + NADPH + H+ (R00216, EC 1.1.1.40). Catalysed by malate dehydrogenase (oxaloacetate-decarboxylating)(NADP+): GJA_561, GJA_964.
* 2-Oxo-2,3-dihydrofuran-5-acetate <=> 3-Oxoadipate. 2-Oxo-2,3-dihydrofuran-5-acetate + H2O <=> 3-Oxoadipate (R02991, EC 3.1.1.24). Catalysed by 3-oxoadipate enol-lactonase: GJA_1113.
* 1-Acyl-sn-glycerol 3-phosphate <=> Phosphatidate. Phosphatidate + CoA <=> 1-Acyl-sn-glycerol 3-phosphate + Acyl-CoA (R02241, EC 2.3.1.51). Catalysed by 1-acyl-sn-glycerol-3-phosphate acyltransferase: GJA_779, GJA_792.
* dTDP-4-oxo-6-deoxy-D-glucose <=> dTDP-4-amino-4,6-dideoxy-D-glucose. dTDP-4-amino-4,6-dideoxy-D-glucose + 2-Oxoglutarate <=> dTDP-4-oxo-6-deoxy-D-glucose + L-Glutamate (R02773, EC 2.6.1.33). Catalysed by dTDP-4-amino-4,6-dideoxy-D-glucose transaminase: GJA_1947.
* 2,5-Dioxopentanoate <=> 2-Oxoglutarate. 2,5-Dioxopentanoate + NADP+ + H2O <=> 2-Oxoglutarate + NADPH + H+ (R00264, EC 1.2.1.3). Catalysed by aldehyde dehydrogenase (NAD+): GJA_1858, ALDH3A2, GJA_2759, GJA_4413.
* (S)-1-Pyrroline-5-carboxylate <=> L-Proline. L-Proline + NAD+ <=> (S)-1-Pyrroline-5-carboxylate + NADH + H+ (R01248, EC 1.5.1.2). Catalysed by pyrroline-5-carboxylate reductase: proC.
* Prephenate <=> L-Arogenate. Oxaloacetate + L-Arogenate <=> L-Aspartate + Prephenate (R01731, EC 2.6.1.57). Catalysed by aromatic-amino-acid transaminase: tyrB, GJA_3444.
